butanol and isobutanol biosynthesis (engineered) in [Clostridium] innocuum
Subsystem of I46 (AGStecher/OMM12-Resource), a genome-scale metabolic model of [Clostridium] innocuum. It holds 22 reactions and 10 genes.

- H+ + Pyruvate + TPP => CO2 + 2-Hydroxyethyl-ThPP in the cytosol. pyruvate:thiamin diphosphate acetaldehydetransferase (decarboxylating) (EC 2.2.1.6, 4.1.3.18), encoded by QQR24661_1 or QQR26763_1. KEGG R00014; MetaNetX MNXR102428.
- NAD + Ethanol <=> H+ + NADH + Acetaldehyde in the cytosol. Ethanol:NAD+ oxidoreductase (EC 1.1.1.1), encoded by QQR24470_1. KEGG R00754; MetaNetX MNXR95725.
- NAD + D-erythro-3-Methylmalate => CO2 + NADH + 2-Oxobutyrate in the cytosol. (2R,3S)-3-methylmalate:NAD+ oxidoreductase (EC 1.1.1.85), encoded by QQR25665_1 or QQR25886_1. KEGG R00994; MetaNetX MNXR106779.
- NAD + Glycerol <=> H+ + NADH + D-Glyceraldehyde in the cytosol. Glycerol:NAD+ oxidoreductase (EC 1.1.1.1), encoded by QQR24470_1 or QQR25932_1 or QQR27501_1 or QQR27619_1 or QQR27739_1 or QQR27803_1. KEGG R01036; MetaNetX MNXR95709.
- NAD + Retinol <=> H+ + NADH + Retinal in the cytosol. Retinol:NAD+ oxidoreductase (EC 1.1.1.1), encoded by QQR24470_1. KEGG R02124; MetaNetX MNXR103439.
- H+ + NADH + Propanal <=> NAD + Optal in the cytosol. Propane-1,3-diol:NAD+ 1-oxidoreductase (EC 1.1.1.1), encoded by QQR24470_1. KEGG R02377; MetaNetX MNXR95727.
- NAD + 2-phenylethanol <=> H+ + NADH + alpha-Tolualdehyde in the cytosol. Phenylethylalcohol:NAD+ oxidoreductase (EC 1.1.1.1), encoded by QQR24470_1. KEGG R02611; MetaNetX MNXR95722.
- H+ + 3MOP => CO2 + 2-Methylbutanal in the cytosol. (3S)-3-Methyl-2-oxopentanoate carboxy-lyase (EC 4.1.1.72), no gene assigned. KEGG R03894; MetaNetX MNXR94925.
- NAD + Tyrosol <=> H+ + NADH + 4-Hydroxyphenylacetaldehyde in the cytosol. 4-Hydroxyphenylethanol:NAD+ oxidoreductase (EC 1.1.1.1), encoded by QQR24470_1. KEGG R04304; MetaNetX MNXR108795.
- NAD + 3-Isopropylmalate <=> H+ + NADH + 2-isopropyl-3-oxosuccinate in the cytosol. 3-Isopropylmalate:NAD+ oxidoreductase (EC 1.1.1.85), encoded by QQR25665_1 or QQR25886_1. KEGG R04426; MetaNetX MNXR100878.
- NAD + 5beta-Cholestane-3alpha,7alpha,26-triol <=> H+ + NADH + 3alpha,7alpha-Dihydroxy-5beta-cholestan-26-al in the cytosol. rxn03282 (EC 1.1.1.1), encoded by QQR24470_1. KEGG R04805; MetaNetX MNXR109129.
- NAD + 3,4-Dihydroxyphenylethyleneglycol <=> H+ + NADH + 3,4-Dihydroxymandelaldehyde in the cytosol. 3,4-Dihydroxyphenylethyleneglycol:NAD+ oxidoreductase (EC 1.1.1.1), encoded by QQR24470_1. KEGG R04880; MetaNetX MNXR94833.
- NAD + Isoamyl alcohol <=> H+ + NADH + 3-Methylbutanal in the cytosol. 3-Methylbutanol:NAD(P) oxidoreductase (EC 1.1.1.1), encoded by QQR24470_1. MetaNetX MNXR95720.
- NAD + 1-Naphthalenemethanol <=> H+ + NADH + 1-Naphthaldehyde in the cytosol. 1-hydroxymethylnaphthalene:NAD+ oxidoreductase (EC 1.1.1.1), encoded by QQR24470_1. KEGG R06917; MetaNetX MNXR110642.
- NAD + (2-Naphthyl)methanol <=> H+ + NADH + 2-Naphthaldehyde in the cytosol. (2-naphthyl)methanol:NAD+ oxidoreductase (EC 1.1.1.1), encoded by QQR24470_1. KEGG R06927; MetaNetX MNXR110652.
- H+ + NADH + Chloral hydrate => H2O + NAD + Trichloroethanol in the cytosol. Trichloroethanol:NAD+ oxidoreductase (EC 1.1.1.1), encoded by QQR24470_1. KEGG R07105; MetaNetX MNXR110813.
- NAD + 3-Isopropylmalate => CO2 + NADH + 4MOP in the cytosol. 3-isopropylmalate dehydrogenase (EC 1.1.1.85), encoded by QQR25665_1 or QQR25886_1. KEGG R10052; MetaNetX MNXR113436.
- H+ + NADH + Aldophosphamide <=> NAD + Alcophosphamide in the cytosol. alcophosphamide:NAD+ oxidoreductase (EC 1.1.1.1), encoded by QQR24470_1. KEGG R08281; MetaNetX MNXR111836.
- NAD + 2-Phenyl-1,3-propanediol monocarbamate <=> H+ + NADH + 3-Carbamoyl-2-phenylpropionaldehyde in the cytosol. 2-phenyl-1,3-propanediol monocarbamate:NAD+ oxidoreductase (EC 1.1.1.1), encoded by QQR24470_1. KEGG R08306; MetaNetX MNXR111858.
- NAD + 4-Hydroxy-5-phenyltetrahydro-1,3-oxazin-2-one <=> H+ + NADH + 5-Phenyl-1,3-oxazinane-2,4-dione in the cytosol. 4-hydroxy-5-phenyltetrahydro-1,3-oxazin-2-one:NAD+ oxidoreductase (EC 1.1.1.1), encoded by QQR24470_1. KEGG R08310; MetaNetX MNXR111862.
- NAD + trans-3-Chloro-2-propene-1-ol <=> H+ + NADH + 3-Chloroallyl aldehyde in the cytosol. trans-3-Chloro-2-propene-1-ol:NAD+ oxidoreductase (EC 1.1.1.1), encoded by QQR24470_1. KEGG R05233; MetaNetX MNXR109409.
- NAD + cis-3-Chloro-2-propene-1-ol <=> H+ + NADH + cis-3-Chloroallyl aldehyde in the cytosol. cis-3-Chloro-2-propene-1-ol:NAD+ oxidoreductase (EC 1.1.1.1), encoded by QQR24470_1. KEGG R05234; MetaNetX MNXR109410.